workspaceWorkingMsiModel25Aug (franciscozorrilla/Chalmers-iGEM2018), a genome-scale metabolic model of an organism or community that the file does not name: subsystems with one or two reactions

Alanine and Aspartate Metabolism
- ADP + D-Alanyl-D-alanine + Phosphate <=> 2 D-Alanine + ATP in the system. D-alanine-D-alanine ligase (reversible), no gene assigned.
- D-Alanyl-D-alanine + ATP + UDP-N-acetylmuramoyl-L-alanyl-D-gamma-glutamyl-meso-2,6-diaminopimelate => ADP + Phosphate + UDP-N-acetylmuramoyl-L-alanyl-D-glutamyl-meso-2,6-diaminopimeloyl-D-alanyl-D-alanine in the system. UDP-N-acetylmuramoyl-L-alanyl-D-glutamyl-meso-2,6-diaminopimeloyl-D-alanyl-D-alanine synthetase, no gene assigned.

Alternate Carbon Metabolism
- 3-Phospho-D-glycerate + NAD+ => 3-Phosphohydroxypyruvate + NADH in the system. phosphoglycerate dehydrogenase (EC 1.1.1.95), no gene assigned.

Aminosugar Metabolism
- N-Acetyl-D-mannosamine + ATP => N-Acetyl-D-mannosamine 6-phosphate + ADP in the system. N-acetyl-D-mannosamine kinase, no gene assigned.
- Acetyl-CoA + D-Glucosamine 1-phosphate => N-Acetyl-D-glucosamine 1-phosphate + CoA in the system. glucosamine-1-phosphate N-acetyltransferase, no gene assigned.

Arginine and Proline Metabolism
- L-Arginine => Agmatine + CO2 in the system. arginine decarboxylase, no gene assigned.

beta-Alanine metabolism
- L-Aspartate => beta-Alanine + CO2 in the system. aspartate 1-decarboxylase (EC 4.1.1.11), no gene assigned.

Central Metabolism
- ADP + Phosphate => ATP + H2O in the system. ATP synthase (four protons for one ATP), no gene assigned. Closed in the default model.

Metabolic Pathways
- NAD+ + NADPH <=> NADH + NADP+ in the system. NADPH:NAD+ oxidoreductase, no gene assigned.
- FAD + 2 NADH => FADH2 + 2 NAD+ in the system. reduced-riboflavin:NADP+ oxidoreductase (EC 1.5.1.30), no gene assigned. Closed in the default model.

Methane metabolism
- Reduced ferredoxin <=> Oxidized ferredoxin + H2 in the system. hydrogen:ferredoxin oxidoreductase (EC 1.12.7.2), no gene assigned.
- 5,10-Methylenetetrahydrofolate + NADPH <=> 5-Methyltetrahydrofolate + NADP+ in the system. 5-methyltetrahydrofolate:NADP+ oxidoreductase (EC 1.5.1.20), no gene assigned.

Fatty Acid  Biosynthesis
- CoA + Malonyl-[acyl-carrier protein] <=> acyl carrier protein + Malonyl-CoA in the system. Malonyl-CoA-ACP transacylase, no gene assigned.

Fatty Acid Degradation
- Acetoacetyl-CoA + CoA <=> 2 Acetyl-CoA in the system. acetyl-CoA C-acetyltransferase (EC 2.3.1.9), no gene assigned.

Fructose and mannose metabolism
- ATP + D-Fructose => ADP + D-Fructose 6-phosphate in the system. hexokinase (D-fructose:ATP) (EC 2.7.1.4), no gene assigned.

Glyoxylate Metabolism
- ATP + (R)-Glycerate => 3-Phospho-D-glycerate + ADP in the system. glycerate kinase, no gene assigned.

Histidine Metabolism
- H2O + L-Histidinol + 2 NAD+ => L-Histidine + 2 NADH in the system. histidinol dehydrogenase, no gene assigned.
- H2O + 1-(5-Phosphoribosyl)-ATP => Diphosphate + 1-(5-Phosphoribosyl)-AMP in the system. phosphoribosyl-ATP pyrophosphatase, no gene assigned.

Lipid & Cell Wall Metabolism
- 0.02 CDPdiacylglycerol + Diphosphate <=> CTP + 0.02 Phosphatidate in the system. CDP-Diacylglycerol synthetase (EC 2.7.7.41), no gene assigned.

maltose O-acetyltransferase
- Acetyl-CoA + Maltose => Acetyl-maltose + CoA in the system. maltose O-acetyltransferase (EC 2.3.1.79), no gene assigned.

N-acetylmuramoyl-L-alanine amidas
- N-Acetyl-D-muramoyl-L-alanine + H2O => N-Acetyl-D-muramoate + L-Alanine in the system. N-acetylmuramoyl-L-alanine amidase (EC 3.5.1.28), no gene assigned.

NADH:flavin oxidoreductase
- FMN + NADH => Reduced FMN + NAD+ in the system. FMN reductase, no gene assigned.

Nucleotide Metabolism
- ADP + dUDP <=> ATP + dUMP in the system. uridylate kinase (dUMP), no gene assigned.
- 5-Phospho-alpha-D-ribose 1-diphosphate + Xanthine => Diphosphate + Xanthosine 5'-phosphate in the system. xanthine phosphoribosyltransferase (EC 2.4.2.22), no gene assigned.

Other Amino Acid Metabolism
- Acetyl-CoA + L-Glutamate => N-Acetyl-L-glutamate + CoA in the system. N-acetylglutamate synthase, no gene assigned.

Oxidative phosphorylation
- H2O + Diphosphate => 2 Phosphate in the system. inorganic diphosphatase (EC 3.6.1.1), no gene assigned.

Peptidoglycan Metabolism
- Undecaprenyl phosphate + UDP-N-acetylmuramoyl-L-alanyl-D-glutamyl-meso-2,6-diaminopimeloyl-D-alanyl-D-alanine => Undecaprenyl-diphospho-N-acetylmuramoyl-L-alanyl-D-glutamyl-meso-2,6-diaminopimeloyl-D-alanyl-D-alanine + UMP in the system. phospho-N-acetylmuramoyl-pentapeptide-transferase (meso-2,6-diaminopimelate), no gene assigned.
- ATP + D-Glutamate + UDP-N-acetylmuramoyl-L-alanine => ADP + Phosphate + UDP-N-acetylmuramoyl-L-alanyl-D-glutamate in the system. UDP-N-acetylmuramoyl-L-alanyl-D-glutamate synthetase, no gene assigned.

Starch and Sucrose Metabolism
- H2O + Sucrose => D-Fructose + D-Glucose in the system. sucrose hydrolyzing enzyme (EC 3.2.1.26), no gene assigned.
- D-Fructose + D-Glucose 6-phosphate => H2O + Sucrose 6-phosphate in the system. beta-fructofuranosidase, no gene assigned.

Sulfur metabolism
- ATP + Sulfate => Adenosine 5'-phosphosulfate + Diphosphate in the system. ATP:sulfate adenylyltransferase (EC 2.7.7.4), no gene assigned.

Threonine and Lysine Metabolism
- L-Lysine => 1,5-Diaminopentane + CO2 in the system. lysine decarboxylase, no gene assigned.

Urea Cycle
- N-Acetyl-L-glutamyl 5-phosphate + NADPH <=> N-Acetyl-L-glutamate 5-semialdehyde + NADP+ + Phosphate in the system. N-acetyl-g-glutamyl-phosphate reductase, no gene assigned.

Valine, leucine and isoleucine degradation
- 2-Oxoglutarate + L-Valine <=> 3-Methyl-2-oxobutanoate + L-Glutamate in the system. valine transaminase (EC 2.6.1.42), no gene assigned.

Vitamins & Cofactor Biosynthesis
- ATP + Nicotinate D-ribonucleotide => Deamino-NAD+ + Diphosphate in the system. nicotinate-nucleotide adenylyltransferase, no gene assigned.

pseudouridine synthetase activity
- H2O + Pseudouridine 5'-phosphate <=> alpha-D-Ribose 5-phosphate + Uracil in the system. yUMP synthetase, no gene assigned.

Glycerolipid metabolism
- H2O + Trihexadecanoylglycerol => 1,2-Dihexadecanoyl-sn-glycerol + Hexadecanoate in the system. triacylglycerollipaseprecursor (EC 3.1.1.3), no gene assigned.
- H2O + 1,2-Dihexadecanoyl-sn-glycerol => Hexadecanoylglycerol + Hexadecanoate in the system. glycerolesterhydrolase (EC 3.1.1.3), no gene assigned.

Glyoxylate and dicarboxylate metabolism
- (R,R)-Tartaric acid <=> H2O + Oxaloacetate in the system. (R,R)-tartrate hydro-lyase (oxaloacetate-forming) (EC 4.2.1.32), no gene assigned.

Phenylalanine metabolism
- Acetaldehyde + Pyruvate => 4-Hydroy-2-oxopentanoate in the system. 4-hydroxy-2-oxopentanoate pyruvate-lyase (acetaldehyde-forming) (EC 4.1.3.39), no gene assigned.

Glutathione metabolism
- H2O + Cys-Gly => L-Cysteine + Glycine in the system. L-cysteinylglycine dipeptidase (EC 3.4.11.1, 3.4.11.2, 3.4.11.23, 3.4.13.3), no gene assigned.